One subsystem of 28118.6 (emmamglass/PATHGENN), a genome-scale metabolic model of Odoribacter splanchnicus: 7 reactions and 7 genes.
The model file names no subsystems; reactions are grouped by the subsystem or pathway that their identifiers have in BiGG, VMH, KEGG or MetaCyc, so a group may be only a fragment of its pathway.
Identifiers like osp:Odosp_0740 are KEGG genes, often of other species, which seem to stand in for this genome's matching genes.

- Pimeloyl-CoA + L-Alanine + H+ <-> 8-Amino-7-oxononanoate + CoA + CO2 in the cytosol. 6-Carboxyhexanoyl-Coa:L-Alanine C-Carboxyhexanoyltransferase (Decarboxylating) (EC 2.3.1.47), encoded by osp:Odosp_0740.
- 8-Amino-7-oxononanoate + S-Adenosyl-L-methionine <-> 7-8-Diaminononanoate + S-Adenosyl-4-methylthio-2-oxobutanoate in the cytosol. 7,8-diaminonanoate transaminase (EC 2.6.1.62), encoded by osp:Odosp_0741.
- ATP + CO2 + 7-8-Diaminononanoate -> Dethiobiotin + ADP + Phosphate + 3 H+ in the cytosol. 7,8-Diaminononanoate:carbon-dioxide cyclo-ligase (EC 6.3.3.3), encoded by osp:Odosp_0642 or sgl:SG1466.
- S-Adenosyl-L-methionine + Malonyl-CoA <-> Malonyl-CoA methyl ester + S-Adenosyl-homocysteine in the cytosol. S-Adenosyl-L-Methionine:Malonyl-Coa O-Methyltransferase (EC 2.1.1.197), encoded by osp:Odosp_0738.
- BIOT + ATP -> Biotinyl-5-AMP + PPi in the cytosol. Biotin:CoA ligase (AMP-forming) (EC 6.2.1.11, 6.3.4.10, 6.3.4.11), encoded by osp:Odosp_1065.
- Apo-[carboxylase] + Biotinyl-5-AMP <-> AMP + 2 H+ + Holo-[carboxylase] in the cytosol. Biotinyl-5'-AMP:apo-[carboxylase] ligase (AMP-forming) (EC 6.3.4.10, 6.3.4.11, 6.3.4.15), encoded by osp:Odosp_1065.
- O-[S-(6-methoxycarbonylhexanoyl)pantetheine-4'-phosphoryl]-L-serine(1-) residue + H2O <-> 7-Hydroxy-7-oxoheptanoyl-[acyl-carrier protein] + Methanol in the cytosol. Pimelyl-[Acyl-Carrier Protein] Methyl Ester Hydrolase (EC 3.1.1.85), encoded by osp:Odosp_0739.

Genes: osp:Odosp_0741, osp:Odosp_0642, sgl:SG1466, osp:Odosp_0740, osp:Odosp_0738, osp:Odosp_1065, osp:Odosp_0739

Subsystem: Biotin metabolism